Purine metabolism in an organism or community that the file does not name
Subsystem of 1496.6003.PATRIC.KEGGprot.bhi (csbl/cdifficile_diet_interactions), a genome-scale metabolic model of an organism or community that the file does not name. It holds 73 reactions and 85 genes.
The model file names no subsystems; reactions are grouped by the subsystem or pathway that their identifiers have in BiGG, VMH, KEGG or MetaCyc, so a group may be only a fragment of its pathway.
Identifiers like erwi:GN242_01520 are KEGG genes, often of other species, which seem to stand in for this genome's matching genes.

reaction | equation | compartment | EC | gene rule | PMID
rxn28560_c: Adp-Ribose Pyrophosphatase | ADPribose + H2O => ribose-5-phosphate + AMP + 2 H+ | cytosol | 3.6.1.-, 3.6.1.13, 3.6.1.21 | erwi:GN242_01520 or mla:Mlab_0185 or cac:CA_C1854 or cdf:CD630_17650 or cdf:CD630_12200 | -
rxn05115_c: 5-carboxyamino-1-(5-phospho-D-ribosyl)imidazole carboxymutase | 5'-Phosphoribosyl-4-carboxy-5-aminoimidazole => 5-phosphoribosyl-5-carboxyaminoimidazole + H+ | cytosol | 5.4.99.18 | cdf:CD630_02180 or apr:Apre_1105 | -
rxn33490_c: Sulfate Adenylyltransferase | APS + PPi => Sulfate + ATP | cytosol | 2.7.7.4 | cace:CACET_c13400 or age:AA314_06455 or dvn:HQ394_03370 or azz:DEW08_13305 or ebi:EbC_35320 or siw:GH266_22410 | -
rxn27688_c: Adenylylsulfate Kinase | ATP + APS <=> 3-phosphoadenylylsulfate + ADP + H+ | cytosol | 2.7.1.25 | cace:CACET_c13400 or age:AA314_06455 or dvn:HQ394_03370 or azz:DEW08_13305 or siw:GH266_22410 | -
rxn03039_c: 1-(5'-Phosphoribosyl)-5-Amino-4-Imidazolecarboxamide:Pyrophosphate Phosphoribosyltransferase | 5-Amino-4-imidazolecarboxyamide + PRPP => AICAR + PPi + H+ | cytosol | 2.4.2.7 | syf:Synpcc7942_2454 or cdf:CD630_27450 | -
rxn27692_c: 10-Formyltetrahydrofolate:5'-phosphoribosyl-5-amino-4- | 10-Formyltetrahydrofolate + AICAR <=> Tetrahydrofolate + FAICAR | cytosol | 2.1.2.3 | cdf:CD630_02230 or cdf:CD630_08410 or lld:P620_08300 | -
rxn32750_c: Phosphoribosylglycinamide Formyltransferase | 10-Formyltetrahydrofolate + GAR <=> H+ + Tetrahydrofolate + N-Formyl-GAR | cytosol | 2.1.2.2 | cdf:CD630_02220 | -
rxn32174_c: Phosphoribosylformylglycinamidine Synthase | N-Formyl-GAR + H2O + ATP + L-Glutamine => ADP + Phosphate + L-Glutamate + H+ + 5'-Phosphoribosylformylglycinamidine | cytosol | 6.3.5.3 | cdf:CD630_02250 or hco:LOKO_01542 | -
rxn32851_c: Phosphoribosylformylglycinamidine Cyclo-Ligase | 5'-Phosphoribosylformylglycinamidine + ATP <=> AIR + ADP + Phosphate + H+ | cytosol | 6.3.3.1 | bpro:PMF13cell1_05378 or cdf:CD630_02210 or clt:CM240_2724 or erm:EYR00_11420 | -
rxn30710_c: IMP 1,2-hydrolase (decyclizing) | FAICAR => IMP + H2O | cytosol | 2.1.2.3, 3.5.4.10 | cdf:CD630_02230 or cdf:CD630_08410 or lld:P620_08300 | -
rxn27944_c: IMP dehydrogenase | H2O + NAD + IMP <=> XMP + NADH + H+ | cytosol | 1.1.1.205 | cdf:CD630_23350 or mka:MK1600 or mru:mru_1208 or mfs:MFS40622_0148 or nir:NSED_00660 | -
rxn27919_c: Gmp Synthetase | ATP + NH3 + XMP => PPi + AMP + 3 H+ + GMP | cytosol | 6.3.4.1, 6.3.5.2 | cdf:CD630_01980 | -
rxn32176_c: Guanylate Kinase | GMP + ATP + H+ <=> GDP + ADP | cytosol | 2.7.4.8 | cdf:CD630_25880 | -
rxn30908_c: 5'-AMP nucleotidase | H2O + GMP <=> Phosphate + Guanosine | cytosol | 3.1.3.5 | tco:Theco_1499 or caqu:CAQU_08040 or cdf:CD630_25370 or cck:Ccar_23420 | -
rxn15229_c: Guanosine ribohydrolase | H2O + Guanosine <=> Guanine + beta-D-Ribofuranose | cytosol | 3.2.2.1 | cdf:CD630_16820 | -
rxn32386_c: Diphosphate 5-Phospho-Alpha-D-Ribosyltransferase | Guanine + PRPP => PPi + H+ + GMP | cytosol | 2.4.2.22, 2.4.2.7, 2.4.2.8 | syf:Synpcc7942_2454 or cdf:CD630_32310 or cdf:CD630_26910 or esg:EsVE80_15250 or cdf:CD630_23300 or cdf:CD630_27450 | -
rxn01446_c: Deoxyguanosine:orthophosphate ribosyltransferase | Guanine + deoxyribose-1-phosphate => Deoxyguanosine + Phosphate | cytosol | 2.4.2.1, 2.4.2.4 | ols:Olsu_1422 or cdf:CD630_12240 | -
rxn30189_c: Purine Nucleoside Phosphorylase | Guanine + Ribose 1-phosphate => Phosphate + Guanosine | cytosol | 2.4.2.1, 2.4.2.15 | ols:Olsu_1422 or cdf:CD630_12240 or cdf:CD630_16600 | -
rxn33256_c: Guanine Deaminase | H2O + H+ + Guanine => NH3 + XAN | cytosol | 3.5.4.3 | cdf:CD630_16630 | -
rxn33365_c: Xmp:Pyrophosphate Phosphoribosyltransferase | XAN + PRPP => PPi + H+ + XMP | cytosol | 2.4.2.22, 2.4.2.8 | cdf:CD630_32310 or cdf:CD630_26910 or esg:EsVE80_15250 or cdf:CD630_23300 | -
rxn38134_c: GMP synthase | H2O + ATP + L-Glutamine + XMP => PPi + AMP + L-Glutamate + 3 H+ + GMP | cytosol | 6.3.5.2 | cdf:CD630_01980 | -
rxn33762_c: Xanthosine 5'-Phosphate Phosphohydrolase | H2O + XMP => Phosphate + Xanthosine | cytosol | 3.1.3.5 | tco:Theco_1499 or caqu:CAQU_08040 or cdf:CD630_25370 or cck:Ccar_23420 | -
rxn32246_c: RXN0-363 | H2O + Xanthosine <=> D-Ribose + XAN | cytosol | 3.2.2.1, 3.2.2.8 | cdf:CD630_16820 | -
rxn31779_c: Xanthine Dehydrogenase | H2O + NAD + XAN <=> Urate + NADH + H+ | cytosol | 1.1.1.204, 1.17.1.4 | mta:Moth_1999 or azl:AZL_c04690 or rob:CK5_30690 or ssm:Spirs_2729 or sgp:SpiGrapes_1153 | -
rxn16356_c: Urate,Nadh:Oxygen Oxidoreductase (5-Hydroxyisourate Forming) | NADH + O2 + H+ + Urate => 5-Hydroxyisourate + H2O + NAD | cytosol | 1.14.13.113 | kgy:EHF36_08190 | -
rxn32917_c: Hypoxanthine:Nad+ Oxidoreductase | H2O + NAD + HYXN <=> NADH + H+ + XAN | cytosol | 1.17.1.4 | mta:Moth_1999 or azl:AZL_c04690 or rob:CK5_30690 or ssm:Spirs_2729 or sgp:SpiGrapes_1153 | -
rxn33382_c: Xanthosine:Orthophosphate Ribosyltransferase | XAN + Ribose 1-phosphate => Xanthosine + Phosphate | cytosol | 2.4.2.-, 2.4.2.1 | ols:Olsu_1422 or cdf:CD630_12240 or cdf:CD630_16600 | -
rxn37600_c: Inosinase | H2O + Inosine <=> HYXN + beta-D-Ribofuranose | cytosol | 3.2.2.1, 3.2.2.2 | cdf:CD630_16820 | -
rxn32969_c: Hypoxanthine Phosphoribosyltransferase | HYXN + PRPP => PPi + H+ + IMP | cytosol | 2.4.2.8 | cdf:CD630_32310 or cdf:CD630_26910 | -
rxn27686_c: ADENYLOSUCCINATE-SYNTHASE-RXN | GTP + L-Aspartate + IMP => Phosphate + GDP + 2 H+ + Adenylosuccinate | cytosol | 6.3.4.4 | cdf:CD630_36550 | -
rxn27708_c: 6-N-(1,2-dicarboxyethyl)AMP AMP-lyase | Adenylosuccinate <=> AMP + Fumarate | cytosol | 4.3.2.2 | cdf:CD630_13340 | -
rxn35698_c: 6-N-(1,2-Dicarboxyethyl)Amp Amp-Lyase | SAICAR <=> Fumarate + AICAR | cytosol | 4.3.2.2 | cdf:CD630_13340 | -
rxn30907_c: 5'-AMP nucleotidase | H2O + IMP <=> Phosphate + Inosine | cytosol | 3.1.3.5, 3.1.3.99 | tco:Theco_1499 or caqu:CAQU_08040 or cdf:CD630_25370 or cck:Ccar_23420 | -
rxn31942_c: Adenosine Deaminase | H2O + H+ + Adenosine <=> NH3 + Inosine | cytosol | 3.5.4.4 | cdf:CD630_17470 | -
rxn00926_c: Adenine aminohydrolase | H2O + H+ + Adenine <=> NH3 + HYXN | cytosol | 3.5.4.2 | pdf:CD630DERM_18200 or cdc:CD196_1740 | -
rxn01358_c: Inosine:Phosphate Alpha-D-Ribosyltransferase | HYXN + Ribose 1-phosphate => Inosine + Phosphate | cytosol | 2.4.2.1, 2.4.2.15 | ols:Olsu_1422 or cdf:CD630_12240 or cdf:CD630_16600 | -
rxn01985_c: Deoxyinosine:orthophosphate ribosyltransferase | HYXN + deoxyribose-1-phosphate => Deoxyinosine + Phosphate | cytosol | 2.4.2.1, 2.4.2.4 | ols:Olsu_1422 or cdf:CD630_12240 | -
rxn32204_c: Deoxyadenosine Aminohydrolase | H2O + H+ + Deoxyadenosine <=> NH3 + Deoxyinosine | cytosol | 3.5.4.4 | cdf:CD630_17470 | -
rxn37586_c: N-Ribosyladenine Ribohydrolase | H2O + Adenosine <=> Adenine + beta-D-Ribofuranose | cytosol | 3.2.2.1, 3.2.2.7 | cdf:CD630_16820 | -
rxn38024_c: ADENPRIBOSYLTRAN-RXN | PRPP + Adenine => PPi + AMP + H+ | cytosol | 2.4.2.7, 2.4.2.8 | syf:Synpcc7942_2454 or cdf:CD630_32310 or cdf:CD630_26910 or cdf:CD630_27450 | -
rxn30188_c: Purine Nucleoside Phosphorylase | Phosphate + Adenosine <=> Adenine + Ribose 1-phosphate | cytosol | 2.4.2.1 | ols:Olsu_1422 or cdf:CD630_12240 or cdf:CD630_16600 | -
rxn01859_c: Deoxyadenosine:orthophosphate ribosyltransferase | Adenine + deoxyribose-1-phosphate => Deoxyadenosine + Phosphate | cytosol | 2.4.2.1 | ols:Olsu_1422 or cdf:CD630_12240 | -
rxn38233_c: 3.6.4.9-RXN | H2O + ATP => ADP + Phosphate + H+ | cytosol | 3.6.1.15, 3.6.1.3, 3.6.1.5 | cia:BEN51_12455 or dvl:Dvul_0060 or aaxa:NCTC10138_00241 or lacs:H4075_07010 or saf:SULAZ_1426 or ssg:Selsp_1416 or cdf:CD630_21150 or play:DNR44_009970 | -
rxn19339_c: 2',3'-Cyclic GMP 3'-nucleotidohydrolase | 2',3'-Cyclic GMP + H2O <=> Gp + H+ | cytosol | 3.1.4.16 | psor:RSJ16_04590 or psor:RSJ16_04585 or cck:Ccar_23420 | -
rxn17765_c: 3'-nucleotidase (GMP) | H2O + Gp => Guanosine + Phosphate | cytosol | 3.1.3.6 | psor:RSJ16_04590 or psor:RSJ16_04585 or cck:Ccar_23420 | -
rxn19338_c: 2',3'-Cyclic AMP 3'-nucleotidohydrolase | 2',3'-Cyclic AMP + H2O <=> 3'-AMP + H+ | cytosol | 3.1.4.16 | psor:RSJ16_04590 or psor:RSJ16_04585 or cck:Ccar_23420 | -
rxn17763_c: 3'-Adenosine monophosphate phosphohydrolase | H2O + 3'-AMP => Adenosine + Phosphate | cytosol | 3.1.3.6 | psor:RSJ16_04590 or psor:RSJ16_04585 or cck:Ccar_23420 | -
rxn32473_c: Atp:Damp Phosphotransferase | dAMP + ATP + H+ <=> dADP + ADP | cytosol | 2.7.4.11, 2.7.4.3 | cdc:CD196_0100 | -
rxn35439_c: dATP:pyruvate 2-O-phosphotransferase | Phosphoenolpyruvate + H+ + dADP <=> dATP + Pyruvate | cytosol | 2.7.1.40 | cdf:CD630_33940 | -
rxn05231_c: 2'-Deoxyadenosine 5'-Diphosphate:Oxidized-Thioredoxin 2'-Oxidoreductase | trdrd + ADP <=> trdox + H2O + dADP | cytosol | 1.17.4.1 | - | -
rxn27685_c: Adenylokinase | ATP + AMP + H+ <=> 2 ADP | cytosol | 2.7.4.3 | cdc:CD196_0100 | -
rxn02518_c: 2'-Deoxyinosine-5'-triphosphate pyrophosphohydrolase | dITP + H2O => dIMP + PPi + 2 H+ | cytosol | 3.6.1.-, 3.6.1.19 | cst:CLOST_0588 or ntr:B0W44_04475 or fat:DVK85_12320 | -
rxn33568_c: GTP diphosphohydrolase (diphosphate-forming) | H2O + GTP => PPi + 2 H+ + GMP | cytosol | 3.6.1.19, 3.6.1.8 | cst:CLOST_0588 or ntr:B0W44_04475 or fat:DVK85_12320 | -
rxn32974_c: 2'-Deoxyguanosine 5'-triphosphate diphosphohydrolase | dGTP + H2O => PPi + 2 H+ + dGMP | cytosol | 3.6.1.-, 3.6.1.19 | cst:CLOST_0588 or ntr:B0W44_04475 or fat:DVK85_12320 | -
rxn32939_c: Dgmp Phosphotransferase | dGMP + ATP + H+ <=> dGDP + ADP | cytosol | 2.7.4.12, 2.7.4.8 | cdf:CD630_25880 | -
rxn32378_c: 2'-Deoxyguanosine 5'-monophosphate phosphohydrolase | H2O + dGMP => Phosphate + Deoxyguanosine | cytosol | 3.1.3.5 | tco:Theco_1499 or caqu:CAQU_08040 or cdf:CD630_25370 or cck:Ccar_23420 | -
rxn32148_c: Inosine 5'-triphosphate pyrophosphohydrolase | ITP + H2O => PPi + 2 H+ + IMP | cytosol | 3.6.1.-, 3.6.1.19, 3.6.1.8 | cst:CLOST_0588 or ntr:B0W44_04475 or fat:DVK85_12320 | -
rxn02020_c: P1,P4-Bis(5'-nucleosyl)-tetraphosphate nucleotidohydrolase | XppppX + H2O => H+ + XMP + XTP | cytosol | 3.6.1.17 | tth:TT_C1859 | -
rxn01962_c: XTP pyrophosphohydrolase | XTP + H2O => PPi + 2 H+ + XMP | cytosol | 3.6.1.-, 3.6.1.19, 3.6.1.66 | cst:CLOST_0588 or ntr:B0W44_04475 or fat:DVK85_12320 | -
rxn32324_c: Bis(5'-Nucleosyl)-Tetraphosphatase (Asymmetrical) | GppppG + H2O => GTP + H+ + GMP | cytosol | 3.6.1.17 | tth:TT_C1859 | -
rxn33193_c: Gtp Diphosphokinase | ATP + GTP <=> AMP + 2 H+ + Guanosine 5'-triphosphate,3'-diphosphate | cytosol | 2.7.6.5 | aqt:FN924_06445 or cdf:CD630_27440 or cdf:CD630_03450 | -
rxn33412_c: Guanosine-5'-Triphosphate,3'-Diphosphate Pyrophosphatase | Guanosine 5'-triphosphate,3'-diphosphate + H2O => Guanosine 3',5'-bis(diphosphate) + Phosphate + H+ | cytosol | 3.6.1.11, 3.6.1.40 | cdf:CD630_34910 or tid:Thein_0147 | -
rxn33062_c: Guanosine-3',5'-bis(diphosphate) 3'-pyrophosphohydrolase | H2O + Guanosine 3',5'-bis(diphosphate) => PPi + GDP | cytosol | 3.1.7.2 | cdf:CD630_27440 | -
rxn31973_c: 5'-Nucleotidase | H2O + AMP => Phosphate + Adenosine | cytosol | 3.1.3.5 | tco:Theco_1499 or caqu:CAQU_08040 or cdf:CD630_25370 or cck:Ccar_23420 | -
rxn33474_c: 2'-Deoxyadenosine 5'-monophosphate phosphohydrolase | H2O + dAMP => Phosphate + Deoxyadenosine | cytosol | 3.1.3.5 | tco:Theco_1499 or caqu:CAQU_08040 or cdf:CD630_25370 or cck:Ccar_23420 | -
rxn35431_c: APS:ATP adenylyltransferase | ATP + APS => Sulfate + H+ + AppppA | cytosol | 2.7.7.53 | mets:DK389_12320 | -
rxn00133_c: P1,P4-Bis(5'-Adenosyl)-Tetraphosphate Adenylohydrolase | AppppA + H2O <=> ATP + AMP + H+ | cytosol | 3.6.1.17, 3.6.1.61 | dpd:Deipe_3189 or tth:TT_C1859 | -
rxn35428_c: ADP:ATP adenylyltransferase | ATP + ADP => Phosphate + H+ + AppppA | cytosol | 2.7.7.53 | mets:DK389_12320 | -
rxn33359_c: Allantoate deiminase | Allantoate + H2O + 2 H+ <=> Ureidoglycine + CO2 + NH3 | cytosol | 3.5.3.9 | cdf:CD630_20270 | -
rxn35437_c: Bis(5'-Adenosyl)-Triphosphatase | ApppA + H2O => ADP + AMP + H+ | cytosol | 3.6.1.29 | kdi:Krodi_0287 | -
rxn37546_c: Phosphoribosylaminoimidazole-Succinocarboxamide Synthetase | ATP + L-Aspartate + 5'-Phosphoribosyl-4-carboxy-5-aminoimidazole => ADP + Phosphate + 2 H+ + SAICAR | cytosol | 6.3.2.6 | cdf:CD630_02190 or cdf:CD630_04890 | -
rxn28100_c: Glutamine Ribosylpyrophosphate 5-Phosphate Amidotransferase | H2O + L-Glutamine + PRPP => PPi + L-Glutamate + H+ + 5-Phosphoribosylamine | cytosol | 2.4.2.14 | cdf:CD630_02200 | -
rxn27916_c: Phosphoribosylglycinamide Synthetase | 5-Phosphoribosylamine + ATP + Glycine => GAR + ADP + Phosphate + H+ | cytosol | 6.3.4.13 | cdf:CD630_02240 | -

Genes: cdf:CD630_02230, cdf:CD630_08410, lld:P620_08300, erwi:GN242_01520, mla:Mlab_0185, cac:CA_C1854, cdf:CD630_17650, cdf:CD630_12200, cdf:CD630_25880, cdf:CD630_02180, apr:Apre_1105, dpd:Deipe_3189, tth:TT_C1859, cace:CACET_c13400, age:AA314_06455, dvn:HQ394_03370, azz:DEW08_13305, ebi:EbC_35320, siw:GH266_22410, syf:Synpcc7942_2454, cdf:CD630_32310, cdf:CD630_26910, cdf:CD630_27450, esg:EsVE80_15250, cdf:CD630_23300, cia:BEN51_12455, dvl:Dvul_0060, aaxa:NCTC10138_00241, lacs:H4075_07010, saf:SULAZ_1426, ssg:Selsp_1416, cdf:CD630_21150, play:DNR44_009970, bpro:PMF13cell1_05378, cdf:CD630_02210, clt:CM240_2724, erm:EYR00_11420, cdf:CD630_23350, mka:MK1600, mru:mru_1208, mfs:MFS40622_0148, nir:NSED_00660, psor:RSJ16_04590, psor:RSJ16_04585, cck:Ccar_23420, cdf:CD630_34910, tid:Thein_0147, pdf:CD630DERM_18200, cdc:CD196_1740, mta:Moth_1999, azl:AZL_c04690, rob:CK5_30690, ssm:Spirs_2729, sgp:SpiGrapes_1153, cdc:CD196_0100, cst:CLOST_0588, ntr:B0W44_04475, fat:DVK85_12320, cdf:CD630_13340, ols:Olsu_1422, cdf:CD630_12240, cdf:CD630_16600, cdf:CD630_17470, cdf:CD630_16820, cdf:CD630_36550, cdf:CD630_01980, aqt:FN924_06445, cdf:CD630_27440, cdf:CD630_03450, tco:Theco_1499, caqu:CAQU_08040, cdf:CD630_25370, mets:DK389_12320, cdf:CD630_20270, kdi:Krodi_0287, cdf:CD630_33940, kgy:EHF36_08190, cdf:CD630_02190, cdf:CD630_04890, cdf:CD630_02250, hco:LOKO_01542, cdf:CD630_02240, cdf:CD630_02200, cdf:CD630_16630, cdf:CD630_02220